Transport [m, mm] in Saccharomyces cerevisiae S288C
Subsystem of The Consensus Genome-Scale Metabolic Model of Yeast (hongzhonglu/digital_cell_course), a genome-scale metabolic model of Saccharomyces cerevisiae S288C. It holds 6 reactions and 3 genes.

reaction | equation | compartment | EC | gene rule | PMID
r_3957: H+ transport, mitochondrion-mitochondrial membrane | H+ [mitochondrion] ⇌ H+ [mitochondrial membrane] | several | - | - | -
r_3958: glycerol 3-phosphate transport, mitochondrion-mitochondrial membrane | glycerol 3-phosphate [mitochondrion] ⇌ glycerol 3-phosphate [mitochondrial membrane] | several | - | - | -
r_3959: CMP transport, mitochondrion-mitochondrial membrane | CMP [mitochondrion] ⇌ CMP [mitochondrial membrane] | several | - | RIM2 [YBR192W] | -
r_3960: CTP transport, mitochondrion-mitochondrial membrane | CTP [mitochondrion] ⇌ CTP [mitochondrial membrane] | several | - | RIM2 [YBR192W] | -
r_3961: phosphate transport, mitochondrion-mitochondrial membrane | phosphate [mitochondrion] ⇌ phosphate [mitochondrial membrane] | several | - | PIC2 [YER053C] or MIR1 [YJR077C] | -
r_3962: diphosphate transport, mitochondrion-mitochondrial membrane | diphosphate [mitochondrion] ⇌ diphosphate [mitochondrial membrane] | several | - | - | -